Oxidative Phosphorylation in Leuconostoc pseudomesenteroides PS12
Subsystem of EMBL GEMs Leuconostoc pseudomesenteroides PS12, a genome-scale metabolic model of Leuconostoc pseudomesenteroides PS12. It holds 3 reactions and 5 genes.
The model file names no subsystems; reactions are grouped by the subsystem or pathway that their identifiers have in BiGG, VMH, KEGG or MetaCyc, so a group may be only a fragment of its pathway.

- ATP [cytosol] + H2O [cytosol] + Calcium [extracellular space] -> ADP [cytosol] + Calcium [cytosol] + H+ [cytosol] + Phosphate [cytosol]. Calcium transport via ABC system (EC 3.6.3.8), encoded by WP_004915781.1.
- NAD+ + NADPH -> NADH + NADP+ in the cytosol. NAD transhydrogenase (EC 1.6.1.3), encoded by WP_036068649.1.
- H+ + NADPH + Oxidized thioredoxin -> NADP+ + Reduced thioredoxin in the cytosol. Thioredoxin reductase (NADPH) (EC 1.8.1.9), encoded by WP_004909917.1 or WP_004913300.1 or WP_004913906.1.